tRNA charging in an organism or community that the file does not name
Subsystem of EcuniculiGBM1 (maureencarey/paradigm), a genome-scale metabolic model of an organism or community that the file does not name. It holds 20 reactions and 22 genes.
The model file names no subsystems; reactions are grouped by the subsystem or pathway that their identifiers have in BiGG, VMH, KEGG or MetaCyc, so a group may be only a fragment of its pathway.

reaction | equation | compartment | EC | gene rule | PMID
ALATRS: Alanyl-tRNA synthetase | L-Alanine + ATP + TRNA(Ala) -> L-Alanyl-tRNA(Ala) + AMP + Diphosphate | cytosol | 6.1.1.7 | ECU02_1490-t26_1-p1 | -
ARGTRS: Arginyl-tRNA synthetase | L-Arginine + ATP + TRNA(Arg) -> AMP + L-Arginyl-tRNA(Arg) + Diphosphate | cytosol | 6.1.1.19 | ECU08_0550-t26_1-p1 | -
ASPTRS: Aspartyl-tRNA synthetase | L-Aspartate + ATP + TRNA(Asp) -> AMP + L-Aspartyl-tRNA(Asp) + Diphosphate | cytosol | 6.1.1.23, 6.1.1.12 | ECU06_0790-t26_1-p1 | -
LYSTRS: Lysyl-tRNA synthetase | ATP + L-Lysine + TRNA(Lys) -> AMP + L-Lysine-tRNA (Lys) + Diphosphate | cytosol | 6.1.1.6 | ECU04_0580-t26_1-p1 or ECU06_0790-t26_1-p1 | -
VALTRS: Valyl-tRNA synthetase | ATP + TRNA(Val) + L-Valine -> AMP + Diphosphate + L-Valyl-tRNA(Val) | cytosol | 6.1.1.9 | ECU04_1140-t26_1-p1 | -
PHETRS: Phenylalanyl-tRNA synthetase | ATP + L-Phenylalanine + TRNA(Phe) -> AMP + L-Phenylalanyl-tRNA(Phe) + Diphosphate | cytosol | 6.1.1.20 | (ECU04_0900-t26_1-p1 and ECU07_1660-t26_1-p1) or ECU04_0900-t26_1-p1 or ECU07_1660-t26_1-p1 | -
CYSTRS: Cysteinyl-tRNA synthetase | ATP + L-Cysteine + TRNA(Cys) -> AMP + L-Cysteinyl-tRNA(Cys) + Diphosphate | cytosol | 6.1.1.15, 6.1.1.16 | ECU08_0490-t26_1-p1 | -
LEUTRS: Leucyl-tRNA synthetase | ATP + L-Leucine + TRNA(Leu) -> AMP + L-Leucyl-tRNA(Leu) + Diphosphate | cytosol | 6.1.1.4 | ECU06_0280-t26_1-p1 | -
METTRS: Methionyl-tRNA synthetase | ATP + L-Methionine + TRNA(Met) -> AMP + L-Methionyl-tRNA (Met) + Diphosphate | cytosol | 6.1.1.10 | ECU04_1510-t26_1-p1 or ECU11_0890-t26_1-p1 | -
THRTRS: Threonyl-tRNA synthetase | ATP + L-Threonine + TRNA(Thr) -> AMP + Diphosphate + L-Threonyl-tRNA(Thr) | cytosol | 6.1.1.3 | ECU02_1360-t26_1-p1 or ECU07_1570-t26_1-p1 | -
TRPTRS: Tryptophanyl-tRNA synthetase | ATP + TRNA(Trp) + L-Tryptophan -> AMP + Diphosphate + L-Tryptophanyl-tRNA(Trp) | cytosol | 6.1.1.2 | ECU11_0530-t26_1-p1 | -
ASNTRS: Asparaginyl-tRNA synthetase | L-Asparagine + ATP + TRNA Asn C10H17O10PR2 -> AMP + L-Asparaginyl-tRNA(Asn) + Diphosphate | cytosol | 6.1.1.22 | ECU09_1680-t26_1-p1 | -
GLNTRS: Glutaminyl-tRNA synthetase | ATP + L-Glutamine + TRNA(Gln) -> AMP + L-Glutaminyl-tRNA(Gln) + Diphosphate | cytosol | 6.1.1.18 | ECU02_1210-t26_1-p1 or ECU10_1460-t26_1-p1 | -
GLYTRS: Glycyl-tRNA synthetase | ATP + Glycine + TRNA(Gly) -> AMP + Glycyl-tRNA(Gly) + Diphosphate | cytosol | 6.1.1.14 | ECU10_1790-t26_1-p1 | -
HISTRS: Histidyl-tRNA synthetase | ATP + L-Histidine + TRNA(His) -> AMP + L-Histidyl-tRNA(His) + Diphosphate | cytosol | 6.1.1.21 | ECU06_0620-t26_1-p1 | -
ILETRS: Isoleucyl-tRNA synthetase | ATP + L-Isoleucine + TRNA(Ile) -> AMP + L-Isoleucyl-tRNA(Ile) + Diphosphate | cytosol | 6.1.1.5 | ECU11_1100-t26_1-p1 | -
PROTRS: Prolyl-tRNA synthetase | ATP + L-Proline + TRNA(Pro) -> AMP + Diphosphate + L-Prolyl-tRNA(Pro) | cytosol | 6.1.1.15 | ECU02_1360-t26_1-p1 | -
SERTRS: Seryl-tRNA synthetase | ATP + L-Serine + TRNA(Ser) -> AMP + Diphosphate + L-Seryl-tRNA(Ser) | cytosol | 6.1.1.11 | ECU04_0750-t26_1-p1 | -
TYRTRS: Tyrosyl-tRNA synthetase | ATP + TRNA(Tyr) + L-Tyrosine -> AMP + Diphosphate + L-Tyrosyl-tRNA(Tyr) | cytosol | 6.1.1.1 | ECU05_1120i-t26_1-p1 | -
SERTRS2: Seryl-tRNA synthetase (selenocystein) | ATP + L-Serine + TRNA(SeCys) -> AMP + Diphosphate + L-Seryl-tRNA(Sec) | cytosol | 6.1.1.11 | - | -